sphingolipid biosynthesis (yeast) in an organism or community that the file does not name
Subsystem of Mergem of  translated to metanetx (mergem v1.1.0) (natJimenez/eukaryo_methods), a genome-scale metabolic model of an organism or community that the file does not name. It holds 6 reactions and 8 genes.

reaction | equation | compartment | EC | gene rule | PMID
MNXR166905: serine C-stearoyltransferase | stearoyl-CoA + L-serine + H+ -> 3-dehydrosphinganine (C20) + CO2 + coenzyme A | cytosol | - | gp_EGW__ZERO____FIVE____NINE____TWO____ZERO______FOUR____SIX______ONE__ or gp_EGW__ONE____ONE____FOUR____FIVE____SEVEN______FOUR____SIX______ONE__ or gp_EGV__NINE____NINE____NINE____NINE____FOUR______FOUR____SIX______ONE__ or gp_EGW__ZERO____FIVE____NINE____TWO____ONE______FOUR____SIX______ONE__ | -
MNXR117672: 3-dehydrosphinganine reductase | 3-dehydrosphinganine (C20) + NADPH + H+ -> sphinganine (C20) + NADP+ | cytosol | - | gp_EGV__NINE____EIGHT____SIX____SIX____TWO______FOUR____SIX______ONE__ | -
MNXR164783: sphinganine (C20) C4-hydroxylase | sphinganine (C20) + oxygen + 2 a ferrocytochrome b5 + 2 H+ -> phytosphingosine (C20) + H2O + 2 a ferricytochrome b5 | cytosol | - | gp_EGW__ONE____ZERO____SEVEN____EIGHT____THREE______FOUR____SIX______ONE__ or gp_EGW__ZERO____SEVEN____SIX____ZERO____SIX______FOUR____SIX______ONE__ or gp_EGW__ZERO____SEVEN____SIX____ZERO____FIVE______FOUR____SIX______ONE__ | -
MNXR188842: serine palmitoyltransferase | palmitoyl-CoA + L-serine + H+ -> 3-dehydrosphinganine (C18) + CO2 + coenzyme A | cytosol | - | gp_EGW__ZERO____FIVE____NINE____TWO____ONE______FOUR____SIX______ONE__ or gp_EGW__ONE____ONE____FOUR____FIVE____SEVEN______FOUR____SIX______ONE__ or gp_EGV__NINE____NINE____NINE____NINE____FOUR______FOUR____SIX______ONE__ or gp_EGW__ZERO____FIVE____NINE____TWO____ZERO______FOUR____SIX______ONE__ | -
MNXR94866: 3-ketodihydrosphingosine reductase | 3-dehydrosphinganine (C18) + NADPH + H+ -> sphinganine (C18) + NADP+ | cytosol | - | gp_EGV__NINE____EIGHT____SIX____SIX____TWO______FOUR____SIX______ONE__ | -
MNXR149616: dihydrospingosine C-4 hydroxylase | sphinganine (C18) + oxygen + 2 a ferrocytochrome b5 + 2 H+ -> phytosphingosine (C18) + H2O + 2 a ferricytochrome b5 | cytosol | - | gp_EGW__ONE____ZERO____SEVEN____EIGHT____THREE______FOUR____SIX______ONE__ or gp_EGW__ZERO____SEVEN____SIX____ZERO____SIX______FOUR____SIX______ONE__ or gp_EGW__ZERO____SEVEN____SIX____ZERO____FIVE______FOUR____SIX______ONE__ | -

Genes: gp_EGV__NINE____EIGHT____SIX____SIX____TWO______FOUR____SIX______ONE__, gp_EGW__ZERO____FIVE____NINE____TWO____ZERO______FOUR____SIX______ONE__, gp_EGW__ONE____ONE____FOUR____FIVE____SEVEN______FOUR____SIX______ONE__, gp_EGV__NINE____NINE____NINE____NINE____FOUR______FOUR____SIX______ONE__, gp_EGW__ZERO____FIVE____NINE____TWO____ONE______FOUR____SIX______ONE__, gp_EGW__ONE____ZERO____SEVEN____EIGHT____THREE______FOUR____SIX______ONE__, gp_EGW__ZERO____SEVEN____SIX____ZERO____SIX______FOUR____SIX______ONE__, gp_EGW__ZERO____SEVEN____SIX____ZERO____FIVE______FOUR____SIX______ONE__